Lysine metabolism in an organism or community that the file does not name
Subsystem of SRR9220043.asm1 (Gibbons-Lab/2021_microbiome_course_data), a genome-scale metabolic model of an organism or community that the file does not name. It holds 5 reactions and 3 genes.
The model file names no subsystems; reactions are grouped by the subsystem or pathway that their identifiers have in BiGG, VMH, KEGG or MetaCyc, so a group may be only a fragment of its pathway.

reaction | equation | compartment | EC | gene rule | PMID
L-aminoadipate-semialdehyde dehydrogenase (NADH) | L 2 Aminoadipate 6 semialdehyde + H2O + NAD+ → L 2 Aminoadipate + 2 H+ + NADH | cytosol | 1.2.1.31 | - | -
2 aminoadipate transaminase | 2 Oxoadipate + L-Glutamate ⇌ L 2 Aminoadipate + 2-Oxoglutarate | cytosol | 2.6.1.39 | k141_12_42 or k141_24_8 | -
Glutaryl-CoA synthetase | ATP + CoA + Glutarate → ADP + Glutaryl-CoA mitochondria + Phosphate | cytosol | 6.2.1.6 | k141_12_73 | -
Glutaryl CoAdihydrolipoamide S succinyltransferase | S-Glutaryldihydrolipoamide + CoA ⇌ Dihydrolipoamide + Glutaryl-CoA mitochondria | cytosol | 2.3.1.61 | - | -
2 Oxoadipatelipoamde 2 oxidoreductase decarboxylating and acceptor succinylating | 2 Oxoadipate + H+ + Lipoamide → S-Glutaryldihydrolipoamide + CO2 | cytosol | 1.2.4.2 | - | -